Glyoxylate and dicarboxylate metabolism in Capnocytophaga ochracea F0287
Subsystem of AGORA2 Capnocytophaga ochracea F0287, a genome-scale metabolic model of Capnocytophaga ochracea F0287, version 2.01. It holds 4 reactions and 4 genes.

1. 2-Hydroxy-3-oxoadipate glyoxylate-lyase (carboxylating)
   2-Hydroxy-3-oxoadipate + CO2 <-> 2-Oxoglutarate + glyoxylate + H+  (cytosol)
   Genes: HMPREF1977_RS03415

2. 3-Ethylmalate glyoxylate-lyase (CoA-butanoylating)
   3-Ethylmalate + CoA + H+ <-> Butanoyl-CoA + glyoxylate + H2O  (cytosol)
   Genes: WP_002671736.1

3. Glyoxylate Oxidase
   glyoxylate + H2O + NAD+ -> 2 H+ + NADH + oxalate(2-)  (cytosol)
   Genes: WP_002675429.1

4. Glycoaldehyde:CO2 ligase, EC 4.1.1.40
   CO2 + glycolaldehyde -> H+ + 3-hydroxypyruvate  (cytosol)
   Genes: HMPREF1977_RS01060